Cardiolipin Biosynthesis CL(10:0/12:0/24:0/26:1(9Z)) (SMP0003197, PW003995)

Organism: Saccharomyces cerevisiae
Category: Metabolite Pathway / Metabolic

Summary:
The biosynthesis of cardiolipin (CL) begins in the endoplasmic reticulum. Glycerone phosphate interacts with an NADPH resulting in the release of NADP and glycerol 3-phosphate. Glycerol 3-phosphate reacts with glycerol-3-phosphate O-acyltransferase resulting in the release of 1-acyl-sn-glycerol 3-phosphate (lysophosphatidic acid or LysoPA). The resulting compound reacts with an acyl-CoA via lysophosphatidate acyltransferase, resulting in the release of a phosphatidic acid (PA or 1,2-diacyl-sn-glycerol 3-phosphate). Phosphatidic acid is transported to the mitochondrial outer membrane. Once in, it gets transported into the mitochondrial inner membrane. The phosphatidic acid reacts with cytidine triphosphate through a phosphatidate cytidyltransferase resulting in the release of a CDP-diacylglycerol (CDP-DG). The resulting compound reacts with a glycerol 3-phosphate through a CDP-diacylglycerol-glycerol-3-phosphate 3-phosphatidyltransferase resulting in the release of cytidine monophosphate and phosphatidylglycerophosphate (PGP). PGP reacts with phosphatidylglycerophosphatase GEP4 resulting in the release of phosphatidylglycerol (PG). PG reacts with a CDP-DG through a cardiolipin synthase resulting in the release of CL and cytidine monophosphate. Cardiolipin remodelling begins with the removal of an acyl chain to form 1-monolysocardiolipin (1-MLCL) via the lipase Cld1p. This is followed by the enzyme Taz1p transferring an acyl chain from a phospholipid (e.g. phosphatidylcholine) to reform cardiolipin.

Proteins:
Glycerol-3-phosphate O-acyltransferase 2 (GPT2, P36148); Glycerol-3-phosphate O-acyltransferase 1 (SCT1, P32784); acyl-CoA:lyso-phospholipid acyltransferase (ALE1, Q08548); Probable 1-acyl-sn-glycerol-3-phosphate acyltransferase (SLC1, P33333); Lipase 4 (TGL4, P36165); Lysophosphatidic acid:oleoyl-CoA acyltransferase 1 (LOA1, Q06508); Lipase 5 (TGL5, Q12043); CDP-diacylglycerol--glycerol-3-phosphate 3-phosphatidyltransferase (PGS1, P25578); Phosphatidate cytidylyltransferase, mitochondrial (TAM41, P53230); Phosphatidylglycerophosphatase GEP4, mitochondrial (GEP4, P38812); Protein UPS1, mitochondrial (UPS1, Q05776); Mitochondrial distribution and morphology protein 34 (MDM34, P53083); Phosphatidate cytidylyltransferase (CDS1, P38221); Mitochondrial distribution and morphology protein 35 (MDM35, O60200); Maintenance of mitochondrial morphology protein 1 (MMM1, P41800); Mitochondrial distribution and morphology protein 10 (MDM10, P18409); Mitochondrial distribution and morphology protein 12 (MDM12, Q92328); Cardiolipin synthase (CMP-forming) (CRD1, Q07560); lipase Cldp1 (CENPK1137D_3078, N1P9W4); transacylase Taz1p (CENPK1137D_1833, N1NWI7)

Metabolites:
(2E)-Hexadecenoyl-CoA; 1-MLCL(0:0/10:0/12:0/24:0); 1-palmitoylglycerol 3-phosphate; 2-MLCL(10:0/12:0/24:0/0:0); CDP-DG(10:0/12:0); CDP-DG(24:0/26:1(9Z)); CL(10:0/12:0/24:0/26:1(9Z)); Coenzyme A; Cytidine monophosphate; Cytidine triphosphate; Glycerol 3-phosphate; Glycerone phosphate; Hydrogen Ion; NADP; NADPH; PA(10:0/12:0); PG(16:0/16:0); PGP(16:0/16:0); Palmityl-CoA; Phosphate; Pyrophosphate; Water

Reactions:
1. Hydrogen Ion + Glycerone phosphate + NADPH => NADP + Glycerol 3-phosphate
2. (2E)-Hexadecenoyl-CoA + Glycerol 3-phosphate => Coenzyme A + 1-palmitoylglycerol 3-phosphate; catalyst: Glycerol-3-phosphate O-acyltransferase (GPT2, SCT1)
3. Palmityl-CoA + 1-palmitoylglycerol 3-phosphate => Coenzyme A + PA(10:0/12:0); catalyst: oleoyl-CoA: lysophosphatidate acyltransferase (LOA1, ALE1, TGL4, SLC1, TGL5)
4. Transport: PA(10:0/12:0) [Endoplasmic Reticulum] => PA(10:0/12:0) [Mitochondrial Outer Membrane]; transporter: ERMES COMPLEX (MMM1, MDM12, MDM10, MDM34)
5. Transport: PA(10:0/12:0) [Mitochondrial Outer Membrane] => PA(10:0/12:0) [Inner Membrane]; transporter: Ups1/Mdm35p heterodimer (UPS1, MDM35)
6. PA(10:0/12:0) + Cytidine triphosphate + Hydrogen Ion => CDP-DG(10:0/12:0) + Pyrophosphate; catalyst: Phosphatidate cytidylyltransferase (CDS1, TAM41); EC 2.7.7.41
7. CDP-DG(10:0/12:0) + Glycerol 3-phosphate => Cytidine monophosphate + PGP(16:0/16:0) + Hydrogen Ion; catalyst: CDP-diacylglycerol--glycerol-3-phosphate 3-phosphatidyltransferase (PGS1); EC 2.7.8.5
8. Water + PGP(16:0/16:0) => PG(16:0/16:0) + Phosphate; catalyst: Phosphatidylglycerophosphatase GEP4, mitochondrial (GEP4); EC 3.1.3.27
9. PG(16:0/16:0) + CDP-DG(24:0/26:1(9Z)) => Cytidine monophosphate + Hydrogen Ion + CL(10:0/12:0/24:0/26:1(9Z)); catalyst: Cardiolipin synthase (CMP-forming) (CRD1); EC 2.7.8.41
10. CL(10:0/12:0/24:0/26:1(9Z)) => CL(10:0/12:0/24:0/26:1(9Z)) (the change is not specified)
11. CL(10:0/12:0/24:0/26:1(9Z)) => 1-MLCL(0:0/10:0/12:0/24:0); catalyst: lipase Cldp1 (CENPK1137D_3078)
12. 1-MLCL(0:0/10:0/12:0/24:0) => 2-MLCL(10:0/12:0/24:0/0:0)
13. 2-MLCL(10:0/12:0/24:0/0:0) => 2-MLCL(10:0/12:0/24:0/0:0) (the change is not specified)
14. 2-MLCL(10:0/12:0/24:0/0:0) => CL(10:0/12:0/24:0/26:1(9Z)); catalyst: transacylase Taz1p (CENPK1137D_1833)

References:
PMID 8196651, PMID 7961476, PMID 15210723, PMID 7476212, PMID 8789261, PMID 9169874, PMID 11544256, PMID 8196765, PMID 24374639, PMID 7608137, PMID 1332308, PMID 8972579, PMID 8203164